Path2Models BMID000000140247: Lipoic acid metabolism
Organism: Pseudomonas aeruginosa (strain UCBPP-PA14)
4 reactions and 2 genes.
The model assigns no subsystems; reactions are grouped by the KEGG pathway of their KEGG reaction, so a group may be only a fragment of its pathway. Arrows are two-way because the pipeline did not curate directions.

1. protein N6-(octanoyl)lysine:sulfur sulfurtransferase, EC 2.8.1.8
   2 5'-deoxyadenosine + 2 L-methionine zwitterion + a [lipoyl-carrier protein] N6-lipoyl-L-lysine <=> 2 S-adenosyl-L-methionine + Protein N6-(octanoyl)lysine + 2 a sulfur acceptor  (intracellular)
   Genes: PA14_12130
   KEGG R07767

2. octanoyl-[acp]:protein N6-octanoyltransferase, EC 2.3.1.181
   apoprotein + octanoyl-[acyl-carrier protein] <=> Protein N6-(octanoyl)lysine + holo-[acyl-carrier protein]  (intracellular)
   Genes: PA14_12120
   KEGG R07766

3. lipoyl-[acp]:protein N6-lipoyltransferase, EC 2.3.1.181
   holo-[acyl-carrier protein] + a [lipoyl-carrier protein] N6-lipoyl-L-lysine <=> Lipoyl-[acp] + apoprotein  (intracellular)
   Genes: PA14_12120
   KEGG R07769

4. octanoyl-[acp]:sulfur sulfurtransferase, EC 2.8.1.8
   2 5'-deoxyadenosine + 2 L-methionine zwitterion + Lipoyl-[acp] <=> 2 S-adenosyl-L-methionine + 2 a sulfur acceptor + octanoyl-[acyl-carrier protein]  (intracellular)
   Genes: PA14_12130
   KEGG R07768